Methionine and cysteine metabolism in Staphylococcus aureus M0580
Subsystem of AGORA2 Staphylococcus aureus M0580, a genome-scale metabolic model of Staphylococcus aureus M0580, version 2.01. It holds 19 reactions and 20 genes.

1. Methyltransferase, EC 2.1.1.-
   5 Methyltetrahydropteroyltri L glutamate + S-Adenosyl-L-homocysteine + H+ ⇌ S-Adenosyl-L-methionine + Tetrahydropteroyltri L glutamate  (cytosol)
   Genes: U1Y_RS14945

2. S-adenosylhomocysteine nucleosidase reversible, EC 3.2.2.9
   S-Adenosyl-L-homocysteine + H2O ⇌ Adenine + S-Ribosyl-L-homocysteine  (cytosol)
   Genes: U1Y_RS07420 and U1Y_RS07420

3. S-ribosylhomocysteine cleavage enzyme, EC 4.4.1.21
   S-Ribosyl-L-homocysteine → 4,5-dihydroxy-2,3-pentanedione + L-homocysteine  (cytosol)
   Genes: U1Y_RS10410

4. Cystathionine Beta-Synthase, EC 4.2.1.22
   L-homocysteine + L-serine → L-cystathionine + H2O  (cytosol)
   Genes: 1158688.3.2252_8.peg or 1158688.3.2307_5.peg

5. Cystathionine G-Lyase, EC 4.4.1.1
   L-cystathionine + H2O → 2-Oxobutanoate + L-cysteine + Ammonium  (cytosol)
   Genes: U1Y_RS15325

6. O-succinylhomoserine lyase (elimination), reversible, EC 4.2.99.9
   H2O + O-Succinyl-L-homoserine ⇌ 2-Oxobutanoate + H+ + Ammonium + Succinate  (cytosol)
   Genes: U1Y_RS14960

7. O-succinylhomoserine lyase reversible, EC 4.2.99.9
   L-cysteine + O-Succinyl-L-homoserine ⇌ L-cystathionine + H+ + Succinate  (cytosol)
   Genes: U1Y_RS14960

8. cystathionine b-lyase, EC 4.4.1.8
   L-cystathionine + H2O → L-homocysteine + Ammonium + Pyruvate  (cytosol)
   Genes: U1Y_RS14955

9. Methionine Synthase, EC 2.1.1.13
   5-Methyltetrahydrofolate + L-homocysteine → H+ + L-methionine + 5,6,7,8-Tetrahydrofolate  (cytosol)

10. Methionine Adenosyltransferase, EC 2.5.1.6
   ATP + H2O + L-methionine → S-Adenosyl-L-methionine + phosphate + Diphosphate  (cytosol)
   Genes: U1Y_RS08330

11. L-methionine-S-oxide reductase, reversible, EC 1.8.4.13, 1.8.4.14
   L-Methionine Sulfoxide + Reduced thioredoxin ⇌ H2O + L-methionine + Oxidized thioredoxin  (cytosol)
   Genes: U1Y_RS12995 or U1Y_RS06580

12. cysteine synthase (Thiosulfate), EC 2.5.1.47
   O-Acetyl-L-serine + Reduced thioredoxin + thiosulfate(2-) ⇌ Acetate + L-cysteine + H+ + Sulfite + Oxidized thioredoxin  (cytosol)
   Genes: U1Y_RS13770 or U1Y_RS15590

13. Cysteine Desulfhydrase, EC 4.4.1.1
   L-cysteine + H2O → Hydrogen sulfide + Ammonium + Pyruvate  (cytosol)
   Genes: U1Y_RS15325 or U1Y_RS14955

14. cysteine synthase, EC 2.5.1.47
   O-Acetyl-L-serine + Hydrogen sulfide → Acetate + L-cysteine + H+  (cytosol)
   Genes: 1158688.3.2252_8.peg or 1158688.3.2307_5.peg

15. O-Acetyl-L-homoserine succinate-lyase (adding cysteine), EC 2.5.1.48
   O-Acetyl-L-homoserine + L-cysteine → Acetate + L-cystathionine + H+  (cytosol)
   Genes: 1158688.3.2177.peg

16. 5 methyltetrahydropteroyltriglutamate homocysteine S methyltransferase, EC 2.1.1.14
   5 Methyltetrahydropteroyltri L glutamate + L-homocysteine → L-methionine + Tetrahydropteroyltri L glutamate  (cytosol)
   Genes: 1158688.3.2174_18.peg

17. homoserine O-trans-acetylase, EC 2.3.1.31
   Acetyl-CoA + L-homoserine ⇌ O-Acetyl-L-homoserine + CoA  (cytosol)
   Genes: 1158688.3.1838.peg

18. Serine acetyltransferase (EC 2.3.1.30)
   Acetyl-CoA + L-serine → O-Acetyl-L-serine + CoA  (cytosol)
   Genes: 1158688.3.2323_1.peg or 1158688.3.484_3.peg

19. L-Serine Ammonia-Lyase Ec:4.3.1.17
   L-serine → Ammonium + Pyruvate  (cytosol)
   Genes: U1Y_RS12350 and U1Y_RS12345